762983.3 (emmamglass/ProbioticsAndWomensHealth): Drug metabolism - other enzymes
Organism: Succinatimonas hippei YIT 12066
6 reactions and 6 genes.
The model file names no subsystems; reactions are grouped by the subsystem or pathway that their identifiers have in BiGG, VMH, KEGG or MetaCyc, so a group may be only a fragment of its pathway.
Identifiers like cbi:CLJ_B3660 are KEGG genes, often of other species, which seem to stand in for this genome's matching genes.

reaction | equation | compartment | EC | gene rule | PMID
5'-deoxy-5-fluorocytidine aminohydrolase | 5'-Deoxy-5-fluorocytidine + H2O + H+ ⇌ Doxifluridine + NH3 | cytosol | 3.5.4.5 | cbi:CLJ_B3660 | -
6-Methylthiopurine 5'-Monophosphate Ribonucleotide:Diphosphate Phospho-D-Ribosyltransferase | 6-Methylmercaptopurine + PRPP ⇌ 6-Methylthioinosine-5'-monophosphate + PPi + H+ | cytosol | 2.4.2.8 | dfi:AXF13_05495 | -
6-Thioinosine 5'-Monophosphate:Diphosphate Phospho-D-Ribosyltransferase | Mercaptopurine + PRPP ⇌ 6-Thioinosine 5'-monophosphate + PPi + H+ | cytosol | 2.4.2.8 | dfi:AXF13_05495 | -
6-thioinosine 5'-monophosphate:NAD+ oxidoreductase | 6-Thioinosine 5'-monophosphate + H2O + NAD ⇌ 6-Thioxanthine 5'-monophosphate + NADH + H+ | cytosol | 1.1.1.205 | hap:HAPS_0294 or pfu:PF0285 | -
6-Thioxanthine 5'-Monophosphate:L-Glutamine Amido-Ligase (Amp-Forming) | 6-Thioxanthine 5'-monophosphate + H2O + ATP + L-Glutamine ⇌ 6-Thioguanosine monophosphate + PPi + AMP + L-Glutamate + 3 H+ | cytosol | 6.3.5.2 | chv:CHELV3228_0390 or lbq:CKQ53_17670 | -
6-Thioguanosine Monophosphate:Diphosphate Phospho-D-Ribosyltransferase | Thioguanine + PRPP ⇌ PPi + H+ + 6-Thioguanosine monophosphate | cytosol | 2.4.2.8 | dfi:AXF13_05495 | -